Lactobacillus plantarum strain ATCC 8014 (Tjmoutinho/Lactobacillus): Exchange and demand reactions
Organism: Lactiplantibacillus plantarum
101 reactions.

Boundary reactions, extracellular, both ways: H+; L-methionine R-oxide; Pb; Glycine; L-alanylglycine; ala-L-Thr-L; ala-L-glu-L; Salicin; Cd2+; GLUM; D-Fructose; Glycerol-3-phosphate; H2O; L-Glutamate; Na+; Cu2+; L-Arabinose; D-Mannitol; Cys-Gly; GLCN; NH3; Fe2+; Maltose; Glycerol; Gly-Met; Phosphate; L-Methionine; Choline sulfate; Zn2+; Choline; ala-L-asp-L; Sucrose; Dulcose; Gly-Phe; D-Serine; L-Serine; Xylose; Ferrichrome; D-Methionine; N-Acetyl-D-glucosamine; Butyro-betaine; Gly-Cys; Ursin; XAN; Gly-Gln; Allantoin; Riboflavin; Sorbitol; D-Alanine; Galactose; L-Malate; 2-Oxoglutarate; Cytosine; Mg; D-Mannose; Thiamin; L-Lactate; L-Lysine; BET; Gly-Tyr; fe3; Mn2+; Co2+; ARSENOBETAINE; L-Methionine S-oxide; Hg2+; Ala-Leu; gly-asp-L; D-Glucose; TRHL; D-Ribose; HYXN; crotonobetaine; gly-pro-L; Gly-Leu; BIOT; O2; gly-glu-L; Ala-Gln; Uracil; L-Glutamine; met-L-ala-L; gly-asn-L; K+; Ala-His; CELB; CO2; ocdca; Heme; Sulfate; L-Valine; Ca2+; Nicotinamide ribonucleotide; Spermidine; Lanosterol; Cl-; PAN; L-Isoleucine; Menaquinone 7; Folate.

Boundary reactions, cytosol, both ways: Biomass.